AGORA 1.03 Pyramidobacter piscolens W5455: Cell wall biosynthesis
Organism: Pyramidobacter piscolens W5455
46 reactions and 22 genes.

1. R07384
   CMP + 2 H+ + Plasmenylethanolamine <-> 1-Alkenyl-2-acylglycerol + CDP-ethanolamine(1-)  (cytosol)
   Genes: g.1034.peg.375

2. Ethanolamine ammonia-lyase, EC 4.3.1.7
   Ethanolamine -> acetaldehyde + Ammonium  (cytosol)
   Genes: g.1034.peg.2114

3. glucosamine-1-phosphate N-acetyltransferase, EC 2.3.1.157, 2.3.1.4
   Acetyl-CoA + D-Glucosamine 1-phosphate -> N-Acetyl-D-glucosamine 1-phosphate + CoA + H+  (cytosol)
   Genes: 352165.3.peg.2449

4. glutamine synthetase (uaaAgld), EC 6.3.1.2
   ATP + Ammonium + Undecaprenyl-diphospho-N-acetylmuramoyl-(N-acetylglucosamine)-L-alanyl-D-glutamyl-L-lysyl-D-alanyl-D-alanine -> ADP + H+ + phosphate + Undecaprenyl-diphospho-N-acetylmuramoyl-(N-acetylglucosamine)-L-alanyl-D-glutaminyl-L-lysyl-D-alanyl-D-alanine  (cytosol)
   Genes: g.1034.peg.1180

5. Hexadecanoyl(palmitoyl)-glycerol-3-phosphate O-acyltransferase
   Glycerol 3-phosphate + fa6coa,Iso-C16:0 CoA Isohexadecanoyl-CoA <-> 1-hexadecanoyl-sn-glycerol 3-phosphate + CoA  (cytosol)
   Genes: g.1034.peg.999 and g.1034.peg.1395

6. phosphoglucosamine mutase, EC 5.4.2.10
   D-Glucosamine 1-phosphate <-> D-Glucosamine 6-phosphate  (cytosol)
   Genes: 352165.3.peg.1318 or 352165.3.peg.1334

7. Polyglycerol-phosphate alpha-glucosyltransferase
   Prenol-45n teichoic acid + 45 UDPglucose <-> 45 H+ + Prenol-45n teichoic acid-glucose substituted + 45 UDP  (cytosol)
   Genes: g.1034.peg.1891

8. Teichoic acid glucose substituted export
   Peptidoglycan polymer (n-1 subunits) + Prenol-45n teichoic acid-glucose substituted <-> glycerol teichoic acid (n=45), linked, glucose substituted + Undecaprenyl phosphate  (cytosol)
   Genes: (g.1034.peg.2489 or g.1034.peg.1747) and unknown gene

9. UDP-N-acetylglucosamine:undecaprenylphosphate N-acetylglucosamine -1-phosphate transferase
   UDP-N-acetyl-alpha-D-glucosamine(2-) + Undecaprenyl phosphate -> UMP + Undecaprenyl diphospho N-acetyl-glucosamine  (cytosol)
   Genes: g.1034.peg.444

10. phospho-N-acetylmuramoyl-pentapeptide-transferase (gamma-glutamate), EC 2.7.8.13
   UDP-N-acetylmuramoyl-L-alanyl-gamma-D-glutamyl-L-lysyl-D-alanyl-D-alanine + Undecaprenyl phosphate -> Undecaprenyl-diphospho-N-acetylmuramoyl-L-alanyl-gamma-D-glutamyl-L-lysyl-D-alanyl-D-alanine + UMP  (cytosol)
   Genes: g.1034.peg.375

11. UDP-N-acetylglucosamine-N-acetylmuramyl-(pentapeptide)pyrophosphoryl-undecaprenol N-acetylglucosamine transferase, EC 2.4.1.227
   Undecaprenyl-diphospho-N-acetylmuramoyl-L-alanyl-gamma-D-glutamyl-L-lysyl-D-alanyl-D-alanine + UDP-N-acetyl-alpha-D-glucosamine(2-) -> H+ + Undecaprenyl-diphospho-N-acetylmuramoyl-(N-acetylglucosamine)-L-alanyl-gamma-D-glutamyl-L-lysyl-D-alanyl-D-alanine + UDP  (cytosol)
   Genes: g.1034.peg.79

12. glutamine synthetase (uaaGgla), EC 6.3.1.2, 6.3.5.-
   ATP + Ammonium + Undecaprenyl-diphospho-N-acetylmuramoyl-(N-acetylglucosamine)-L-alanyl-gamma-D-glutamyl-L-lysyl-D-alanyl-D-alanine -> ADP + H+ + phosphate + Undecaprenyl-diphospho-N-acetylmuramoyl-(N-acetylglucosamine)-L-alanyl-D-isoglutaminyl-L-lysyl-D-alanyl-D-alanine  (cytosol)
   Genes: g.1034.peg.1180

13. phospho-N-acetylmuramoyl-pentapeptide-transferase (meso-2,6-diaminopimelate), EC 2.7.8.13
   Undecaprenyl phosphate + UDP-N-acetylmuramoyl-L-alanyl-D-glutamyl-meso-2,6-diaminopimeloyl-D-alanyl-D-alanine -> Undecaprenyl-diphospho-N-acetylmuramoyl-L-alanyl-D-glutamyl-meso-2,6-diaminopimeloyl-D-alanyl-D-alanine + UMP  (cytosol)
   Genes: g.1034.peg.375

14. UDP-N-acetylglucosamine-N-acetylmuramyl-(pentapeptide)pyrophosphoryl-undecaprenol N-acetylglucosamine transferase, EC 2.4.1.227
   UDP-N-acetyl-alpha-D-glucosamine(2-) + Undecaprenyl-diphospho-N-acetylmuramoyl-L-alanyl-D-glutamyl-meso-2,6-diaminopimeloyl-D-alanyl-D-alanine -> H+ + Undecaprenyl-diphospho-N-acetylmuramoyl-(N-acetylglucosamine)-L-ala-D-glu-meso-2,6-diaminopimeloyl-D-ala-D-ala + UDP  (cytosol)
   Genes: g.1034.peg.79

15. glutamine synthetase (uaagmda), EC 6.3.1.2
   ATP + Ammonium + Undecaprenyl-diphospho-N-acetylmuramoyl-(N-acetylglucosamine)-L-ala-D-glu-meso-2,6-diaminopimeloyl-D-ala-D-ala -> ADP + H+ + phosphate + Undecaprenyl-diphospho-N-acetylmuramoyl-(N-acetylglucosamine)-L-alanyl-D-glutaminyl-meso-2,6-diaminopimeloyl-D-alanyl-D-alanine  (cytosol)
   Genes: g.1034.peg.1180

16. Peptidoglycan subunit synthesis
   Peptidoglycan polymer (n-1 subunits) + H+ + Undecaprenyl-diphospho-N-acetylmuramoyl-(N-acetylglucosamine)-L-ala-D-glu-meso-2,6-diaminopimeloyl-D-ala-D-ala -> Peptidoglycan polymer (n subunits) + CO2 + Undecaprenyl diphosphate  (cytosol)
   Genes: g.1034.peg.232 or g.1034.peg.1378

17. undecaprenyl-diphosphatase
   H2O + Undecaprenyl diphosphate -> H+ + phosphate + Undecaprenyl phosphate  (cytosol)
   Genes: g.1034.peg.1330

18. Teichoic acid D-alanine substituted export
   Peptidoglycan polymer (n-1 subunits) + Prenol-45n teichoic acid-alanine substituted <-> glycerol teichoic acid (n=45), linked, D-ala substituted + Undecaprenyl phosphate  (cytosol)
   Genes: unknown gene and (g.1034.peg.1747 or g.1034.peg.2489)

19. Teichoic acid unsubstituted export
   Peptidoglycan polymer (n-1 subunits) + Prenol-45n teichoic acid <-> glycerol teichoic acid (n=45), linked, unsubstituted + Undecaprenyl phosphate  (cytosol)
   Genes: (g.1034.peg.1747 or g.1034.peg.2489) and unknown gene

20. Stearoyl-glycerol-3-phosphate O-acyltransferase
   Glycerol 3-phosphate + Stearoyl-CoA (n-C18:0CoA) -> 1-octadecanoyl-sn-glycerol 3-phosphate + CoA  (cytosol)
   Genes: g.1034.peg.1395 and g.1034.peg.999

21. Tetradecanoyl-CoA(myristoyl)-glycerol-3-phosphate O-acyltransferase
   Glycerol 3-phosphate + Tetradecanoyl-CoA (n-C14:0CoA) <-> 1-tetradecanoyl-sn-glycerol 3-phosphate + CoA  (cytosol)
   Genes: g.1034.peg.1395 and g.1034.peg.999

22. DTDP-4-Dehydrorhamnose 3, 5-Epimerase, EC 5.1.3.13
   dTDP-4-dehydro-6-deoxy-alpha-D-glucose(2-) -> dTDP-4-dehydro-6-deoxy-L-mannose(2-)  (cytosol)
   Genes: unknown gene

23. Myristoyl-lipoteichoic acid synthesis n=24 linked glucose substituted
   Myristoyllipoteichoic acid (n=24), linked, unsubstituted + 24 UDPglucose <-> 24 H+ + Myristoyllipoteichoic acid (n=24), linked, glucose substituted + 24 UDP  (cytosol)
   Genes: g.1034.peg.1891

24. Palmitoyl-lipoteichoic acid synthesis n=24 linked glucose substituted
   Palmitoyllipoteichoic acid (n=24), linked, unsubstituted + 24 UDPglucose <-> 24 H+ + Palmitoyllipoteichoic acid (n=24), linked, glucose substituted + 24 UDP  (cytosol)
   Genes: g.1034.peg.1891

25. Stearoyl-lipoteichoic acsd synthesis n=24 linked glucose substituted
   Stearoyllipoteichoic acid (n=24), linked, unsubstituted + 24 UDPglucose <-> 24 H+ + Stearoyllipoteichoic acid (n=24), linked, glucose substituted + 24 UDP  (cytosol)
   Genes: g.1034.peg.1891

26. Anteisopentadecanoyl-lipoteichoic acid synthesis n=24 linked glucose substituted
   Anteisopentadecanoyllipoteichoic acid (n=24), linked, unsubstituted + 24 UDPglucose <-> Anteisopentadecanoyllipoteichoic acid (n=24), linked, glucose substituted + 24 H+ + 24 UDP  (cytosol)
   Genes: g.1034.peg.1891

27. Anteisoheptadecanoyl-lipoteichoic acid synthesis n=24 linked glucose substituted
   Anteisoheptadecanoyllipoteichoic acid (n=24), linked, unsubstituted + 24 UDPglucose <-> Anteisoheptadecanoyllipoteichoic acid (n=24), linked, glucose substituted + 24 H+ + 24 UDP  (cytosol)
   Genes: g.1034.peg.1891

28. Isotetradecanoyl-lipoteichoic acid synthesis n=24 linked glucose substituted
   Isotetradecanoyllipoteichoic acid (n=24), linked, unsubstituted + 24 UDPglucose <-> 24 H+ + Isotetradecanoyllipoteichoic acid (n=24), linked, glucose substituted + 24 UDP  (cytosol)
   Genes: g.1034.peg.1891

29. Isopentadecanoyl-lipoteichoic acid synthesis n=24 linked glucose substituted
   Isopentadecanoyllipoteichoic acid (n=24), linked, unsubstituted + 24 UDPglucose <-> 24 H+ + Isopentadecanoyllipoteichoic acid (n=24), linked, glucose substituted + 24 UDP  (cytosol)
   Genes: g.1034.peg.1891

30. Isohexadecanoyl-lipoteichoic acid synthesis n=24 linked glucose substituted
   Isohexadecanoyllipoteichoic acid (n=24), linked, unsubstituted + 24 UDPglucose <-> 24 H+ + Isohexadecanoyllipoteichoic acid (n=24), linked, glucose substituted + 24 UDP  (cytosol)
   Genes: g.1034.peg.1891

31. Isoheptadecanoyl-lipoteichoic acid synthesis n=24 linked glucose substituted
   Isoheptadecanoyllipoteichoic acid (n=24), linked, unsubstituted + 24 UDPglucose <-> 24 H+ + Isoheptadecanoyllipoteichoic acid (n=24), linked, glucose substituted + 24 UDP  (cytosol)
   Genes: g.1034.peg.1891

32. myristoyl-lipoteichoic acid synthesis (n=24), linked, N-acetylglucosamine substituted
   Myristoyllipoteichoic acid (n=24), linked, unsubstituted + 24 UDP-N-acetyl-alpha-D-glucosamine(2-) <-> 24 H+ + Myristoyllipoteichoic acid (n=24), linked, N-acetyl-D-glucosamine + 24 UDP  (cytosol)
   Genes: g.1034.peg.444

33. palmitoyl-lipoteichoic acid synthesis (n=24), linked, N-acetylglucosamine substituted
   Palmitoyllipoteichoic acid (n=24), linked, unsubstituted + 24 UDP-N-acetyl-alpha-D-glucosamine(2-) <-> 24 H+ + Palmitoyllipoteichoic acid (n=24), linked, N-acetyl-D-glucosamine + 24 UDP  (cytosol)
   Genes: g.1034.peg.444

34. stearoyl-lipoteichoic acid synthesis (n=24), linked, N-acetylglucosamine substituted
   Stearoyllipoteichoic acid (n=24), linked, unsubstituted + 24 UDP-N-acetyl-alpha-D-glucosamine(2-) <-> 24 H+ + Stearoyllipoteichoic acid (n=24), linked, N-acetyl-D-glucosamine + 24 UDP  (cytosol)
   Genes: g.1034.peg.444

35. anteisopentadecanoyl-lipoteichoic acid synthesis (n=24), linked, N-acetylglucosamine substituted
   Anteisopentadecanoyllipoteichoic acid (n=24), linked, unsubstituted + 24 UDP-N-acetyl-alpha-D-glucosamine(2-) <-> Anteisopentadecanoyllipoteichoic acid (n=24), linked, N-acetyl-D-glucosamine + 24 H+ + 24 UDP  (cytosol)
   Genes: g.1034.peg.444

36. anteisoheptadecanoyl-lipoteichoic acid synthesis (n=24), linked, N-acetylglucosamine substituted
   Anteisoheptadecanoyllipoteichoic acid (n=24), linked, unsubstituted + 24 UDP-N-acetyl-alpha-D-glucosamine(2-) <-> Anteisoheptadecanoyllipoteichoic acid (n=24), linked, N-acetyl-D-glucosamine + 24 H+ + 24 UDP  (cytosol)
   Genes: g.1034.peg.444

37. isotetradecanoyl-lipoteichoic acid synthesis (n=24), linked, N-acetylglucosamine substituted
   Isotetradecanoyllipoteichoic acid (n=24), linked, unsubstituted + 24 UDP-N-acetyl-alpha-D-glucosamine(2-) <-> 24 H+ + Isotetradecanoyllipoteichoic acid (n=24), linked, N-acetyl-D-glucosamine + 24 UDP  (cytosol)
   Genes: g.1034.peg.444

38. isopentadecanoyl-lipoteichoic acid synthesis (n=24), linked, N-acetylglucosamine substituted
   Isopentadecanoyllipoteichoic acid (n=24), linked, unsubstituted + 24 UDP-N-acetyl-alpha-D-glucosamine(2-) <-> 24 H+ + Isopentadecanoyllipoteichoic acid (n=24), linked, N-acetyl-D-glucosamine + 24 UDP  (cytosol)
   Genes: g.1034.peg.444

39. isohexadecanoyl-lipoteichoic acid synthesis (n=24), linked, N-acetylglucosamine substituted
   Isohexadecanoyllipoteichoic acid (n=24), linked, unsubstituted + 24 UDP-N-acetyl-alpha-D-glucosamine(2-) <-> 24 H+ + Isohexadecanoyllipoteichoic acid (n=24), linked, N-acetyl-D-glucosamine + 24 UDP  (cytosol)
   Genes: g.1034.peg.444

40. isoheptadecanoyl-lipoteichoic acid synthesis (n=24), linked, N-acetylglucosamine substituted
   Isoheptadecanoyllipoteichoic acid (n=24), linked, unsubstituted + 24 UDP-N-acetyl-alpha-D-glucosamine(2-) <-> 24 H+ + Isoheptadecanoyllipoteichoic acid (n=24), linked, N-acetyl-D-glucosamine + 24 UDP  (cytosol)
   Genes: g.1034.peg.444

41. UDP-N-acetylenolpyruvoylglucosamine reductase, EC 1.3.1.98
   H+ + NADPH + UDP-N-acetyl-3-O-(1-carboxyvinyl)-D-glucosamine -> NADP+ + UDP-N-acetylmuramate  (cytosol)
   Genes: g.1034.peg.810

42. UDP-N-acetylmuramoyl-L-alanine synthetase, EC 6.3.2.8
   L-alanine + ATP + UDP-N-acetylmuramate -> ADP + H+ + phosphate + UDP-N-acetylmuramoyl-L-alanine  (cytosol)
   Genes: g.1034.peg.199

43. UDP-N-acetylmuramoyl-L-alanyl-D-glutamate synthetase, EC 6.3.2.9
   ATP + D-Glutamate + UDP-N-acetylmuramoyl-L-alanine -> ADP + H+ + phosphate + UDP-N-acetylmuramoyl-L-alanyl-D-glutamate  (cytosol)
   Genes: g.1034.peg.297

44. UDP-N-acetylmuramoyl-L-alanyl-D-glutamyl-meso-2,6-diaminopimelate synthetase, EC 6.3.2.13
   meso-2,6-Diaminoheptanedioate + ATP + UDP-N-acetylmuramoyl-L-alanyl-D-glutamate -> ADP + H+ + phosphate + UDP-N-acetylmuramoyl-L-alanyl-D-gamma-glutamyl-meso-2,6-diaminopimelate  (cytosol)
   Genes: g.1034.peg.702

45. UDP-N-acetylmuramoyl-L-alanyl-D-glutamyl-meso-2,6-diaminopimeloyl-D-alanyl-D-alanine synthetase, EC 6.3.2.10
   D-Alanyl-D-alanine + ATP + UDP-N-acetylmuramoyl-L-alanyl-D-gamma-glutamyl-meso-2,6-diaminopimelate -> ADP + H+ + phosphate + UDP-N-acetylmuramoyl-L-alanyl-D-glutamyl-meso-2,6-diaminopimeloyl-D-alanyl-D-alanine  (cytosol)
   Genes: g.1034.peg.598

46. Undecaprenyl diphosphate synthase, EC 2.5.1, 2.5.1.31, 2.5.1.
   Farnesyl diphosphate + 8 Isopentenyl diphosphate -> 8 Diphosphate + Undecaprenyl diphosphate  (cytosol)
   Genes: g.1034.peg.792